Reactions with no subsystem in an organism or community that the file does not name (part 4 of 7)
Subsystem of nies144 (asaldivar93/haematococcus_lacustris), a genome-scale metabolic model of an organism or community that the file does not name. It holds 1189 reactions and 528 genes.

542. 3-oxoacyl-[acyl-carrier-protein] synthase (n-C10:0) (3OAS100), EC 2.3.1.86
   Malonyl-[acyl-carrier protein] + Octanoyl-ACP (n-C8:0ACP) => 3-Oxodecanoyl-[acyl-carrier protein] + acyl carrier protein + CO2  (chloroplast)
   Genes: KAJ9514899.1
   MetaNetX MNXR94954

543. 3-oxoacyl-[acyl-carrier-protein] reductase (n-C10:0) (3OAR100), EC 1.1.1.100, 2.3.1.-, 2.3.1.85
   3-Oxodecanoyl-[acyl-carrier protein] + H+ + NADPH <=> (R)-3-Hydroxydecanoyl-[acyl-carrier protein] + NADP+  (chloroplast)
   Genes: GFH19453.1 or GFH16453.1
   MetaNetX MNXR94941

544. 3-hydroxyacyl-[acyl-carrier-protein] dehydratase (n-C10:0) (3HAD100), EC 2.3.1.-, 2.3.1.85, 2.3.1.86
   (R)-3-Hydroxydecanoyl-[acyl-carrier protein] <=> H2O + trans-Dec-2-enoyl-[acyl-carrier protein]  (chloroplast)
   Genes: KAJ9509393.1
   MetaNetX MNXR94876

545. enoyl-[acyl-carrier-protein] reductase (NADH) (n-C10:0) (EAR100x), EC 2.3.1.-
   H+ + NADH + trans-Dec-2-enoyl-[acyl-carrier protein] => Decanoyl-ACP (n-C10:0ACP) + NAD+  (chloroplast)
   Genes: KAJ9505985.1
   MetaNetX MNXR97845

546. fatty-acyl-ACP hydrolase (n-C10:0) (FA100ACPHi), EC 3.1.2.21
   Decanoyl-ACP (n-C10:0ACP) + H2O => Decanoate (n-C10:0) + acyl carrier protein + H+  (chloroplast)
   Genes: KAJ9506315.1
   MetaNetX MNXR99086

547. 3-oxoacyl-[acyl-carrier-protein] synthase (n-C12:0) (3OAS120), EC 2.3.1.86
   Decanoyl-ACP (n-C10:0ACP) + Malonyl-[acyl-carrier protein] => 3-Oxododecanoyl-[acyl-carrier protein] + acyl carrier protein + CO2  (chloroplast)
   Genes: KAJ9514899.1
   MetaNetX MNXR94955

548. 3-oxoacyl-[acyl-carrier-protein] reductase (n-C12:0) (3OAR120), EC 1.1.1.100, 2.3.1.-, 2.3.1.85
   3-Oxododecanoyl-[acyl-carrier protein] + H+ + NADPH <=> (R)-3-Hydroxydodecanoyl-[acyl-carrier protein] + NADP+  (chloroplast)
   Genes: GFH19453.1 or GFH16453.1
   MetaNetX MNXR94942

549. 3-hydroxyacyl-[acyl-carrier-protein] dehydratase (n-C12:0) (3HAD120), EC 2.3.1.-, 2.3.1.85, 2.3.1.86
   (R)-3-Hydroxydodecanoyl-[acyl-carrier protein] <=> H2O + trans-Dodec-2-enoyl-[acyl-carrier protein]  (chloroplast)
   Genes: KAJ9509393.1
   MetaNetX MNXR94877

550. enoyl-[acyl-carrier-protein] reductase (NADH) (n-C12:0) (EAR120x), EC 2.3.1.-
   H+ + NADH + trans-Dodec-2-enoyl-[acyl-carrier protein] => Dodecanoyl-ACP (n-C12:0ACP) + NAD+  (chloroplast)
   Genes: KAJ9505985.1
   MetaNetX MNXR97847

551. 3-oxoacyl-[acyl-carrier-protein] synthase (n-C14:0) (3OAS140), EC 2.3.1.86
   Dodecanoyl-ACP (n-C12:0ACP) + Malonyl-[acyl-carrier protein] => 3-Oxotetradecanoyl-[acyl-carrier protein] + acyl carrier protein + CO2  (chloroplast)
   Genes: KAJ9514899.1
   MetaNetX MNXR94957

552. 3-oxoacyl-[acyl-carrier-protein] reductase (n-C14:0) (3OAR140), EC 1.1.1.100, 2.3.1.-, 2.3.1.85
   3-Oxotetradecanoyl-[acyl-carrier protein] + H+ + NADPH <=> (R)-3-Hydroxytetradecanoyl-[acyl-carrier protein] + NADP+  (chloroplast)
   Genes: GFH19453.1 or GFH16453.1
   MetaNetX MNXR94944

553. 3-hydroxyacyl-[acyl-carrier-protein] dehydratase (n-C14:0) (3HAD140), EC 2.3.1.-, 2.3.1.85, 2.3.1.86
   (R)-3-Hydroxytetradecanoyl-[acyl-carrier protein] <=> H2O + trans-Tetradec-2-enoyl-[acyl-carrier protein]  (chloroplast)
   Genes: KAJ9509393.1
   MetaNetX MNXR94879

554. enoyl-[acyl-carrier-protein] reductase (NADH) (n-C14:0) (EAR140x), EC 2.3.1.-
   H+ + NADH + trans-Tetradec-2-enoyl-[acyl-carrier protein] => Myristoyl-ACP (n-C14:0ACP) + NAD+  (chloroplast)
   Genes: KAJ9505985.1
   MetaNetX MNXR97851

555. fatty-acyl-ACP hydrolase (n-C14:0) (FA140ACPHi), EC 3.1.2.14
   H2O + Myristoyl-ACP (n-C14:0ACP) => acyl carrier protein + H+ + tetradecanoate (n-C14:0)  (chloroplast)
   Genes: KAJ9506315.1
   MetaNetX MNXR99089

556. fatty acid omega-hydroxylase (14:0) (FAH140)
   Reduced flavoprotein (cytochrome P-450) + O2 + tetradecanoate (n-C14:0) => Oxidized flavoprotein (cytochrome P-450) + H2O + omega hydroxy tetradecanoate (n-C14:0)  (chloroplast)
   Genes: KAJ9527253.1
   MetaNetX MNXR138338

557. cytochrome P-450 reductase, chloroplast (CYTP450Rh), EC 1.6.2.4
   Oxidized flavoprotein (cytochrome P-450) + H+ + NADPH <=> Reduced flavoprotein (cytochrome P-450) + NADP+  (chloroplast)
   Genes: KAJ9504842.1
   MetaNetX MNXR109319

558. fatty acid omega-hydroxylase (18:2(9Z,12Z)) (FAH1829Z12Z)
   Reduced flavoprotein (cytochrome P-450) + linoleic acid (all cis C18:2) n-6 + O2 => omega hydroxy linoleate (18:2(9Z,12Z)) + Oxidized flavoprotein (cytochrome P-450) + H2O  (chloroplast)
   Genes: KAJ9527253.1
   MetaNetX MNXR138341

559. fatty acid omega-hydroxylase (16:0) (FAH160)
   Reduced flavoprotein (cytochrome P-450) + Hexadecanoate (n-C16:0) + O2 => omega hydroxy hexadecanoate (n-C16:0) + Oxidized flavoprotein (cytochrome P-450) + H2O  (chloroplast)
   Genes: KAJ9527253.1
   MetaNetX MNXR138339

560. fatty acid omega-hydroxylase (18:1(9Z)) (FAH1819Z)
   Reduced flavoprotein (cytochrome P-450) + O2 + octadecenoate (18:1(9Z)) => omega hydroxy octadecenoate (18:1(9Z)) + Oxidized flavoprotein (cytochrome P-450) + H2O  (chloroplast)
   Genes: KAJ9527253.1
   MetaNetX MNXR138340

561. fatty acid omega-hydroxylase (12:0) (FAH120)
   Reduced flavoprotein (cytochrome P-450) + Dodecanoate (n-C12:0) + O2 => omega hydroxy dodecanoate (n-C12:0) + Oxidized flavoprotein (cytochrome P-450) + H2O  (chloroplast)
   Genes: KAJ9527253.1
   MetaNetX MNXR138337

562. 3-oxoacyl-[acyl-carrier-protein] synthase (n-C16:0) (3OAS160), EC 2.3.1.86
   Malonyl-[acyl-carrier protein] + Myristoyl-ACP (n-C14:0ACP) => 3-Oxohexadecanoyl-[acyl-carrier protein] + acyl carrier protein + CO2  (chloroplast)
   Genes: KAJ9514899.1
   MetaNetX MNXR94959

563. 3-oxoacyl-[acyl-carrier-protein] reductase (n-C16:0) (3OAR160), EC 1.1.1.100, 2.3.1.-, 2.3.1.85
   3-Oxohexadecanoyl-[acyl-carrier protein] + H+ + NADPH <=> R-3-hydroxypalmitoyl-[acyl-carrier protein] + NADP+  (chloroplast)
   Genes: GFH19453.1 or GFH16453.1
   MetaNetX MNXR94946

564. 3-hydroxyacyl-[acyl-carrier-protein] dehydratase (n-C16:0) (3HAD160), EC 2.3.1.-, 2.3.1.85, 2.3.1.86
   R-3-hydroxypalmitoyl-[acyl-carrier protein] <=> H2O + trans-Hexadec-2-enoyl-[acyl-carrier protein]  (chloroplast)
   Genes: KAJ9509393.1
   MetaNetX MNXR94881

565. enoyl-[acyl-carrier-protein] reductase (NADH) (n-C16:0) (EAR160x), EC 1.3.1.9
   H+ + NADH + trans-Hexadec-2-enoyl-[acyl-carrier protein] => NAD+ + Palmitoyl-ACP (n-C16:0ACP)  (chloroplast)
   Genes: KAJ9505985.1
   MetaNetX MNXR97855

566. 3-oxoacyl-[acyl-carrier-protein] synthase (n-C18:0) (3OAS180), EC 2.3.1.41
   Malonyl-[acyl-carrier protein] + Palmitoyl-ACP (n-C16:0ACP) => 3-Oxooctadecanoyl-[acyl-carrier protein] + acyl carrier protein + CO2  (chloroplast)
   Genes: KAJ9514899.1
   MetaNetX MNXR94961

567. 3-oxoacyl-[acyl-carrier-protein] reductase (n-C18:0) (3OAR180), EC 1.1.1.100
   3-Oxooctadecanoyl-[acyl-carrier protein] + H+ + NADPH => (R)-3-Hydroxyoctadecanoyl-[acyl-carrier protein] + NADP+  (chloroplast)
   Genes: GFH19453.1 or GFH16453.1
   MetaNetX MNXR94948

568. 3-hydroxyacyl-[acyl-carrier-protein] dehydratase (n-C18:0) (3HAD180), EC 2.3.1.-, 4.2.1.-, 4.2.1.61
   (R)-3-Hydroxyoctadecanoyl-[acyl-carrier protein] => H2O + trans-octadec-2-enoyl-[acyl-carrier protein]  (chloroplast)
   Genes: KAJ9509393.1
   MetaNetX MNXR94883

569. enoyl-[acyl-carrier-protein] reductase (NADH) (n-C18:0) (EAR180x), EC 1.3.1.9
   trans-octadec-2-enoyl-[acyl-carrier protein] + H+ + NADH => NAD+ + Octadecanoyl-ACP (n-C18:0ACP)  (chloroplast)
   Genes: KAJ9505985.1
   MetaNetX MNXR97859

570. fatty-acyl-ACP hydrolase (n-C18:0) (FA180ACPHi), EC 3.1.2.14
   H2O + Octadecanoyl-ACP (n-C18:0ACP) => acyl carrier protein + H+ + octadecanoate (n-C18:0)  (chloroplast)
   Genes: KAJ9506315.1
   MetaNetX MNXR99106

571. fatty-acyl-ACP hydrolase (n-C16:0) (FA160ACPHi), EC 3.1.2.14
   H2O + Palmitoyl-ACP (n-C16:0ACP) => acyl carrier protein + H+ + Hexadecanoate (n-C16:0)  (chloroplast)
   Genes: KAJ9506315.1
   MetaNetX MNXR99097

572. fatty-acyl-ACP hydrolase (n-C12:0) (FA120ACPHi), EC 3.1.2.21
   Dodecanoyl-ACP (n-C12:0ACP) + H2O => Dodecanoate (n-C12:0) + acyl carrier protein + H+  (chloroplast)
   Genes: KAJ9506315.1
   MetaNetX MNXR99087

573. lipoic acid synthetase (octanoyl-ACP) (LIPOASh)
   2 S-Adenosyl-L-methionine + 2 Reduced ferredoxin + Octanoyl-ACP (n-C8:0ACP) + 2 Sulfur => 2 Oxidized ferredoxin + 2 L-Methionine + 2 5-Deoxyadenosine + Lipoyl-[acyl carrier protein]  (chloroplast)
   Genes: KAJ9506368.1

574. (FeFe)-hydrogenase, chloroplast (HYDAh), EC 1.12.7.2, 1.12.99.-
   2 Reduced ferredoxin + 2 H+ <=> 2 Oxidized ferredoxin + H2  (chloroplast)
   Genes: KAJ9523664.1
   MetaNetX MNXR100757

575. adenosine kinase (ADNK1), EC 2.7.1.20, 2.7.1.74
   Adenosine + ATP => ADP + AMP + H+  (cytoplasm)
   Genes: GFH12434.1

576. ATP:dGDP phosphotransferase, mitochondria (ATDGDm), EC 2.7.4.6
   ATP + dGDP + H+ => ADP + dGTP  (mitochondrion)
   Genes: GFH15879.1
   Rhea 27690; MetaNetX MNXR96118

577. ATP:GDP phosphotransferase, mitochondria (ATGDm), EC 2.7.4.6
   ATP + GDP + H+ => ADP + GTP  (mitochondrion)
   Genes: GFH15879.1
   Rhea 27686; MetaNetX MNXR96119

578. orotidine-5'-phosphate decarboxylase (OMPDC), EC 4.1.1.23
   H+ + Orotidine 5'-phosphate => CO2 + UMP  (cytoplasm)
   Genes: GFH21341.1

579. serine C-palmitoyltransferase (SERPT), EC 2.3.1.50
   H+ + Palmitoyl-CoA (n-C16:0CoA) + L-Serine => 3 Dehydrosphinganine + CO2 + CoA  (cytoplasm)
   Genes: GFH18625.1
   Rhea 14761; MetaNetX MNXR104347

580. 3-dehydrosphinganine reductase (3DSPHR), EC 1.1.1.102
   3 Dehydrosphinganine + H+ + NADPH => NADP+ + Sphinganine  (cytoplasm)
   Genes: KAJ9515634.1
   Rhea 22640; MetaNetX MNXR94866

581. sphinganine oxygen oxidoreductase (NADPH, 4-hydroxylating) (PSPHS), EC 1.14.13.169
   H+ + NADPH + O2 + Sphinganine => Phytosphingosine + H2O + NADP+  (cytoplasm)
   Genes: KAJ9520676.1
   Rhea 33519; MetaNetX MNXR103263

582. sphinganine oxidoreductase (SGOR), EC 1.3.99.-
   FAD + Sphinganine <=> FADH2 + Sphingosine  (cytoplasm)
   Genes: KAJ9523789.1
   MetaNetX MNXR104364

583. fumarylacetoacetase (FUMAC), EC 3.7.1.2
   4-Fumarylacetoacetate + H2O => Acetoacetate + Fumarate + H+  (cytoplasm)
   Genes: GFH10725.1

584. GTP:cytidine 5'-phosphotransferase (GTCY)
   Cytidine + GTP => CMP + GDP + H+  (cytoplasm)
   Genes: KAJ9534763.1

585. urea carboxylase (URCB), EC 6.3.4.6
   ATP + Bicarbonate + Urea => Allophanate + ADP + 2 H+ + Phosphate  (cytoplasm)
   Genes: KAJ9513013.1
   Rhea 20896; MetaNetX MNXR105149

586. allophanate hydrolase (ALPHNH), EC 3.5.1.54
   Allophanate + 3 H+ + H2O => 2 CO2 + 2 Ammonium  (cytoplasm)
   Genes: KAJ9517751.1

587. digalactosyl-diacylglycerol galactohydrolase (18:2(9Z,12Z)/16:1(9Z)) (DGDGGH1829Z12Z1619Z)
   Digalactosyldiacylglycerol (1-(9Z,12Z)-octadecadienoyl,2-(9Z)-hexadecenoyl, 18:2(9Z,12Z)/16:1(9Z)) + H2O => D-Galactose + Monogalactosyldiacylglycerol (1-(9Z,12Z)-octadecadienoyl,2-(9Z)-hexadecenoyl, 18:2(9Z,12Z)/16:1(9Z))  (chloroplast)
   Genes: KAJ9521015.1
   MetaNetX MNXR97287

588. galactokinase, chloroplast (GALKh), EC 2.7.1.6
   ATP + D-Galactose => alpha-D-Galactose 1-phosphate + ADP + H+  (chloroplast)
   Genes: KAJ9508752.1
   Rhea 13553; MetaNetX MNXR99985

589. Galactose:H+ symporter, chloroplast (GALth)
   D-Galactose [cytoplasm] + H+ [cytoplasm] <=> D-Galactose [chloroplast] + H+ [chloroplast]
   Genes: KAJ9525732.1
   Rhea 29019; MetaNetX MNXR100026

590. dihydrolipoyllysine-residue (2-methylpropanoyl)transferase, Isovaleryl-CoA forming (DHRT_ivcoa), EC 2.3.1.168
   S-(3-Methylbutanoyl)-dihydrolipoamide + CoA => Dihydrolipoamide + Isovaleryl-CoA  (mitochondrion)
   Genes: KAJ9527615.1

591. divinylprotochlorophyllide oxidoreductase (light-dependent, 450 nm) (DVPCHLD450OR)
   Divinylprotochlorophyllide a + H+ + NADPH + photon (417 to 472 nm, indigo/blue) => Divinyl chlorophyllide a + NADP+  (chloroplast)
   Genes: KAJ9508845.1
   MetaNetX MNXR138259

592. nucleoside-diphosphate kinase, mitochondria (NDPK8m), EC 2.7.4.6
   ATP + lgt-S => ADP + dATP  (mitochondrion)
   Genes: KAJ9505876.1

593. 11-cis-retinol:NADP oxidoreductase (CRETINOLOR2), EC 1.1.1.-
   H+ + NADPH + 11-cis-Retinal => NADP+ + 11-cis-Retinol  (chloroplast)
   MetaNetX MNXR96890

594. 11-cis-retinol:NAD oxidoreductase (CRETINOLOR1), EC 1.1.1.315
   H+ + NADH + 11-cis-Retinal <=> NAD+ + 11-cis-Retinol  (chloroplast)
   MetaNetX MNXR96889

595. 1-octadec-9-enoyl-sn-glycerol 3-phosphateO-acyltransferase (n-C16:0) (CoA substrate) (AGPATCOA1819Z160)
   1-octadec-9-enoyl-sn-glycerol 3-phosphate + Palmitoyl-CoA (n-C16:0CoA) => CoA + 1-(9Z)-octadecenoyl,2-hexadecanoyl-sn-glycerol 3-phosphate  (cytoplasm)
   Genes: KAJ9533689.1
   MetaNetX MNXR95609

596. CDP-diacylglycerol synthetase (18:1(9Z)/16:0) (CDPDAGS1819Z160)
   CTP + 3 H+ + 1-(9Z)-octadecenoyl,2-hexadecanoyl-sn-glycerol 3-phosphate => CDP-1-(11Z)-octadecenoyl,2-hexadecanoyl-sn-glycerol + Diphosphate  (cytoplasm)
   Genes: KAJ9526052.1
   MetaNetX MNXR96549

597. CDP-diacylglycerol: myo-inositol 3-phosphatidyltransferase (18:1(9Z)/16:0) (CDIPT1819Z160)
   CDP-1-(11Z)-octadecenoyl,2-hexadecanoyl-sn-glycerol + myo-Inositol => CMP + 2 H+ + 1-Phosphatidyl-D-myo-inositol (1-(9Z)-octadecenoyl,2-hexadecanoyl, 18:1(9Z)/16:0)  (cytoplasm)
   Genes: KAJ9534780.1
   MetaNetX MNXR96526

598. Pantoate:beta-alanine ligase (AMP-forming) (PBALm), EC 6.3.2.1
   beta-Alanine + ATP + (R)-Pantoate => AMP + 3 H+ + (R)-Pantothenate + Diphosphate  (mitochondrion)
   Genes: KAJ9518730.1
   Rhea 10912; MetaNetX MNXR102345

599. chlorophyll b synthase (geranylgeranyl) (CHLBSG)
   Chlorophyllide b + Geranylgeranyl diphosphate => geranylgeranyl-Chlorophyllide b + H+ + Diphosphate  (thylakoid)
   Genes: KAJ9508218.1
   MetaNetX MNXR96678

600. geranylgeranyl-chlorophyllide b reductase (GGCHLDBR)
   geranylgeranyl-Chlorophyllide b + 3 H+ + 3 NADPH => Chlorophyll b + 3 NADP+  (thylakoid)
   Genes: KAJ9532011.1
   MetaNetX MNXR100110

601. acireductone dioxygenase (ACDO), EC 1.13.11.54
   1,2-Dihydroxy-5-(methylthio)pent-1-en-3-one + O2 => 2-Keto-4-methylthiobutyric acid + Formate + H+  (cytoplasm)
   Genes: KAJ9512572.1
   Rhea 24504; MetaNetX MNXR95227

602. linoleoyl-CoA hydrolase (18:2(9Z,12Z)) (FACOAE1829Z12Z), EC 3.1.2, 3.1.2.2
   H2O + linoleic coenzyme A => CoA + H+ + linoleic acid (all cis C18:2) n-6  (cytoplasm)
   Genes: KAJ9505000.1
   Rhea 40143; MetaNetX MNXR99136

603. phospholipase D (18:1(9Z)/18:4(5Z,9Z,12Z,15Z)) (PLPSD1819Z1845Z9Z12Z15Z)
   H2O + phosphatidylethanolamine (18:1(9Z)/18:4(5Z,9Z,12Z,15Z)) => 1-(9Z)-octadecenoyl,2-(5Z,9Z,12Z,15Z)-octadecatetraenoyl-sn-glycerol 3-phosphate + Ethanolamine + H+  (cytoplasm)
   Genes: KAJ9510144.1
   MetaNetX MNXR103036

604. (S)-3-Hydroxybutanoyl-CoA hydro-lyase (ECOAH1), EC 4.2.1.150, 4.2.1.17, 4.2.1.55
   Crotonoyl-CoA + H2O <=> (S)-3-Hydroxybutanoyl-CoA  (glyoxysome)
   Genes: KAJ9522852.1
   Rhea 26558; MetaNetX MNXR97883

605. (S)-3-Hydroxybutanoyl-CoA:NAD oxidoreductase (HACD1), EC 1.1.1.35
   (S)-3-Hydroxybutanoyl-CoA + NAD+ <=> Acetoacetyl-CoA + H+ + NADH  (glyoxysome)
   Genes: KAJ9534969.1
   Rhea 30799; MetaNetX MNXR100541

606. phospholipase D (18:0/18:3(5Z,12Z,15Z)) (PLPSD1801835Z9Z12Z)
   H2O + phosphatidylethanolamine (18:0/18:3(5Z,9Z,12Z)) => 1-octadecanoyl,2-(5Z,9Z,12Z)-octadecatrienoyl-sn-glycerol 3-phosphate + Ethanolamine + H+  (cytoplasm)
   Genes: KAJ9510144.1
   MetaNetX MNXR103027

607. tocotrienol cyclase (gamma) (TTCYGh)
   6-Geranylgeranyl-2,3-dimethylbenzene-1,4-diol => gamma-Tocotrienol  (chloroplast)
   Genes: KAJ9507541.1

608. lidocaine demethylase (LIDODM)
   Lidocaine + 2 O2 => 2 Formate + 2 H+ + Monoethylglycinexylidide  (cytoplasm)
   Genes: KAJ9518461.1
   MetaNetX MNXR101067

609. 12-oxophytodienoic acid reductase (OPDAR)
   H+ + NADPH + (15Z)-12-Oxophyto-10,15-dienoate => 8-[(1R,2R)-3-Oxo-2-{(Z)-pent-2-enyl}cyclopentyl]octanoate + NADP+  (cytoplasm)
   Genes: KAJ9533806.1

610. OPC-8:0 CoA ligase (OPC8COAL)
   ATP + CoA + 8-[(1R,2R)-3-Oxo-2-{(Z)-pent-2-enyl}cyclopentyl]octanoate => AMP + Diphosphate + OPC8-CoA  (cytoplasm)

611. 6-oxocampestanol,NADPH:brassinosteroid C22alpha-hydroxylase (CAMP6OH)
   H+ + NADPH + O2 + 6-Oxocampestanol => H2O + NADP+ + Cathasterone  (cytoplasm)
   Genes: KAJ9520411.1

612. dihydroorotase (DHR), EC 3.5.2.3
   N-Carbamoyl-L-aspartate <=> (S)-Dihydroorotate + H+ + H2O  (mitochondrion)
   Genes: KAJ9517031.1
   Rhea 24296; MetaNetX MNXR97428

613. dihydroorotate oxidase, mitochondria (DHROm), EC 1.3.99.11
   (S)-Dihydroorotate + H+ + O2 <=> Orotate + Hydrogen peroxide  (mitochondrion)
   Genes: KAJ9508510.1
   Rhea 15441; MetaNetX MNXR97426

614. Pyruvate decarboxylase, chloroplast (PDCh), EC 4.1.1.1
   2-(alpha-Hydroxyethyl)thiamine diphosphate => Acetaldehyde + Thiamine diphosphate  (chloroplast)
   Genes: KAJ9520184.1
   MetaNetX MNXR102421

615. 1-octadec-9-enoyl-sn-glycerol 3-phosphateO-acyltransferase ((11Z)-C18:1) (CoA substrate) (AGPATCOA1819Z18111Z)
   1-octadec-9-enoyl-sn-glycerol 3-phosphate + (11Z)-octadecenoyl-coa => CoA + 1-(9Z)-octadecenoyl,2-(11Z)-octadecenoyl-sn-glycerol 3-phosphate  (cytoplasm)
   Genes: KAJ9533689.1
   MetaNetX MNXR138027

616. trehalose-phosphatase (TRE6PP), EC 3.1.3.12
   H2O + alpha,alpha'-Trehalose 6-phosphate => Phosphate + Trehalose  (cytoplasm)
   Genes: KAJ9533215.1

617. ATP:UDP phosphotransferase, mitochondria (NDPK2m), EC 2.7.4.6
   ATP + UDP => ADP + UTP  (mitochondrion)
   Genes: KAJ9505876.1

618. ATP:cytidine 5'-phosphotransferase (CYTDK1), EC 2.7.1.213, 2.7.1.48
   ATP + Cytidine => ADP + CMP + H+  (cytoplasm)
   Genes: KAJ9534763.1

619. ATP:adenylylsulfate 3'-phosphotransferase, chloroplast (AASPh), EC 2.7.1.25
   Adenosine 5'-phosphosulfate + ATP => ADP + H+ + 3'-Phosphoadenylyl sulfate  (chloroplast)
   Genes: KAJ9521762.1
   Rhea 24152; MetaNetX MNXR95159

620. 3-oxoacyl-CoA reductase (18:0) (3OACOAR), EC 1.1.1.330
   3-Oxooctadecanoyl-CoA + H+ + NADPH => 3-Hydroxyoctadecanoyl-CoA + NADP+  (cytoplasm)
   Genes: KAJ9507710.1
   MetaNetX MNXR94938

621. ATP:NAD+ 2'-phosphotransferase (AN2PT)
   ATP + NAD+ => ADP + H+ + NADP+  (cytoplasm)
   Genes: KAJ9505334.1

622. Chorismate mutase (CHRM), EC 5.4.99.5
   chorismate <=> Prephenate  (chloroplast)
   Genes: KAJ9516274.1
   Rhea 13897; MetaNetX MNXR96708

623. digalactosyl-diacylglycerol galactohydrolase (18:1(9Z)/16:3(7Z,10Z,13Z)) (DGDGGH1819Z1637Z10Z13Z)
   Digalactosyldiacylglycerol (1-(9Z)-octadecenoyl,2-(7Z,10Z,13Z)-hexadecatrienoyl, 18:1(9Z)/16:3(7Z,10Z,13Z)) + H2O => D-Galactose + Monogalactosyldiacylglycerol (1-(9Z)-octadecenoyl,2-(7Z,10Z,13Z)-hexadecatrienoyl, 18:1(9Z)/16:3(7Z,10Z,13Z))  (chloroplast)
   Genes: KAJ9521015.1
   MetaNetX MNXR97284

624. tocopherol cyclase (delta) (TCYD), EC 5.5.1.24
   2-Methyl-6-phytylquinol => delta-Tocopherol  (chloroplast)
   Genes: KAJ9507541.1
   Rhea 37987; MetaNetX MNXR104747

625. Anthrnailate synthase (ATNS), EC 4.1.3.27
   chorismate + L-Glutamine => Anthranilate + L-Glutamate + H+ + Pyruvate  (chloroplast)
   Genes: KAJ9511332.1
   Rhea 21732; MetaNetX MNXR95843

626. lidocaine monooxygenase (LIDOMO), EC 1.14.13.-, 1.14.14.1
   H+ + Lidocaine + NADPH + O2 => 3-Hydroxylidocaine + H2O + NADP+  (cytoplasm)
   Genes: KAJ9518461.1
   MetaNetX MNXR101068

627. UDP-sulfoquinovose synthase (UDPSQS), EC 3.13.1.1
   HSO3 + UDP-glucose => UDP-6-sulfoquinovose + H2O  (chloroplast)
   Genes: KAJ9511683.1
   Rhea 13197; MetaNetX MNXR143399

628. sulfolipid synthase (18:1(9Z)/16:0) (SQDGS1819Z160)
   1,2-Diacyl-sn-glycerol (1-(9Z)-octadecenoyl,2-hexadecanoyl, 18:1(9Z)/16:0) + UDP-6-sulfoquinovose => H+ + Sulfoquinovosyldiacylglycerol (1-(9Z)-octadecenoyl,2-hexadecanoyl, 18:1(9Z)/16:0) + UDP  (chloroplast)
   Genes: KAJ9516133.1
   MetaNetX MNXR104523

629. sulfolipid transport (18:1(9Z)/16:0) (SQDG1819Z160th)
   Sulfoquinovosyldiacylglycerol (1-(9Z)-octadecenoyl,2-hexadecanoyl, 18:1(9Z)/16:0) [chloroplast] <=> Sulfoquinovosyldiacylglycerol (1-(9Z)-octadecenoyl,2-hexadecanoyl, 18:1(9Z)/16:0) [cytoplasm]
   MetaNetX MNXR104517

630. sulfolipid synthase (16:0/16:0) (SQDGS160)
   1,2-Diacyl-sn-glycerol (dihexadecanoyl, n-C16:0) + UDP-6-sulfoquinovose => H+ + Sulfoquinovosyldiacylglycerol (dihexadecanoyl, n-C16:0) + UDP  (chloroplast)
   Genes: KAJ9516133.1
   MetaNetX MNXR104507

631. sulfolipid synthase (18:1(11Z)/16:0) (SQDGS18111Z160)
   1,2-Diacyl-sn-glycerol (1-(11Z)-octadecenoyl,2-hexadecanoyl, 18:1(11Z)/16:0) + UDP-6-sulfoquinovose => H+ + Sulfoquinovosyldiacylglycerol (1-(11Z)-octadecenoyl,2-hexadecanoyl, 18:1(11Z)/16:0) + UDP  (chloroplast)
   Genes: KAJ9516133.1
   MetaNetX MNXR104522

632. 5,10-Methenyltetrahydrofolate aminomethyltransferase (MTAM), EC 2.1.2.10
   5-Formyltetrahydrofolate + 2 H+ => 5,10-Methenyltetrahydrofolate + H2O  (mitochondrion)
   Genes: KAJ9534612.1
   Rhea 34767; MetaNetX MNXR99614

633. Asparagine/H+ symporter, glyoxysomal (ASNtx)
   L-Asparagine [cytoplasm] + H+ [cytoplasm] <=> L-Asparagine [glyoxysome] + 2 H+ [glyoxysome]
   Genes: KAJ9530705.1 or KAJ9530885.1
   MetaNetX MNXR96070

634. digalactosyl-diacylglycerol galactohydrolase (18:3(9Z,12Z,15Z)/16:3(7Z,10Z,13Z)) (DGDGGH1839Z12Z15Z1637Z10Z13Z)
   Digalactosyldiacylglycerol (1-(9Z,12Z,15Z)-octadecatrienoyl,2-(7Z,10Z,13Z)-hexadecatrienoyl, 18:3(9Z,12Z,15Z)/16:3(7Z,10Z,13Z)) + H2O => D-Galactose + Monogalactosyldiacylglycerol (1-(9Z,12Z,15Z)-octadecatrienoyl,2-(7Z,10Z,13Z)-hexadecatrienoyl, 18:3(9Z,12Z,15Z)/16:3(7Z,10Z,13Z))  (chloroplast)
   Genes: KAJ9521015.1
   MetaNetX MNXR97294

635. 5-Formyltetrahydrofolate cyclo-ligase (ADP-forming) (FTCL), EC 6.3.3.2
   5-Formyltetrahydrofolate + ATP + H+ => ADP + 5,10-Methenyltetrahydrofolate + Phosphate  (mitochondrion)
   Genes: KAJ9519951.1
   Rhea 10488; MetaNetX MNXR99668

636. alpha-1,2-mannosyltransferase (doldpglcnacglcnacman(man(manman)manman)manmanman) (G12MT4)
   PP-Dol(-a1)GlcNAc(4-b1)GlcNAc(4-b1)Man[(6-a1)Man[(6-a1)Man](3-a1)Man(2-a1)Man](3-a1)Man(2-a1)Man(2-a1)Man + Dolichyl phosphate D-mannose => PP-Dol(-a1)GlcNAc(4-b1)GlcNAc(4-b1)Man[(6-a1)Man[(6-a1)Man(2-a1)Man](3-a1)Man(2-a1)Man](3-a1)Man(2-a1)Man(2-a1)Man + Dolichol phosphate + H+  (cytoplasm)
   Genes: KAJ9509932.1
   MetaNetX MNXR99776

637. Asparagine/Na+ symporter, mitochondrial (ASNNA1tm)
   L-Asparagine [cytoplasm] + Sodium [cytoplasm] <=> L-Asparagine [mitochondrion] + H+ [mitochondrion] + Sodium [mitochondrion]
   Genes: KAJ9522608.1
   MetaNetX MNXR96057

638. fatty-acyl-ACP hydrolase ((9Z)-n-C16:1) (FA161ACPHi), EC 3.1.2.14
   H2O + cis-hexadec-9-enoyl-[acyl-carrier protein] ((9Z)-n-C16:1) => acyl carrier protein + H+ + Hexadecenoate (16:1(9Z))  (chloroplast)
   Genes: KAJ9506315.1
   MetaNetX MNXR99103

639. stachyose fructohydrolase (SFH)
   stc + H2O => mnt + beta-D-fructose  (cytoplasm)
   Genes: KAJ9533191.1

640. ATP:D-fructose 6-phosphotransferase (ABFPT), EC 2.7.1.1, 2.7.1.4
   ATP + beta-D-fructose => ADP + beta-D-Fructose 6-phosphate + H+  (cytoplasm)
   Genes: KAJ9530881.1
   MetaNetX MNXR95167

641. manninotriose galactohydrolase, cytosol (mtghc)
   H2O + mnt => D-Galactose + melib  (cytoplasm)
   Genes: KAJ9521015.1

642. galactokinase (GALKr), EC 2.7.1.6
   ATP + D-Galactose => alpha-D-Galactose 1-phosphate + ADP + H+  (cytoplasm)
   Genes: KAJ9512711.1

643. melibiose galactohydrolase (glc-B), cytosol (mghbc)
   melib + H2O => D-Galactose + beta-D-glucose  (cytoplasm)
   Genes: KAJ9521015.1

644. Aldose 1-epimerase (A1E), EC 5.1.3.3
   alpha-D-glucose <=> beta-D-glucose  (cytoplasm)
   Genes: KAJ9506097.1
   MetaNetX MNXR137960

645. Glucokinase/hexokinase (glc-B) (GLUKB)
   ATP + beta-D-glucose => ADP + beta-D-glucose 6-phosphate + H+  (cytoplasm)
   Genes: KAJ9526394.1

646. melibiose galactohydrolase (glc-A), cytosol (mghac)
   H2O + melib => D-Galactose + alpha-D-glucose  (cytoplasm)
   Genes: KAJ9521015.1

647. Glucokinase/hexokinase (glc-A) (GLUKA), EC 2.7.1.1, 2.7.1.2
   ATP + alpha-D-glucose => ADP + alpha-D-glucose 6 phosphate + H+  (cytoplasm)
   Genes: KAJ9526394.1
   Rhea 36495; MetaNetX MNXR100284

648. myo-inositol-3-phosphate synthase (g6p-A) (MI3PSA)
   alpha-D-glucose 6 phosphate => 1D-myo-Inositol 3-phosphate  (cytoplasm)
   Genes: GFH08748.1 or GFH30627.1
   MetaNetX MNXR101576

649. phosphoglucomutase (PGCM), EC 5.4.2.2, 5.4.2.5
   D-Glucose 1-phosphate <=> alpha-D-glucose 6 phosphate  (cytoplasm)
   Genes: KAJ9522022.1
   Rhea 23536; MetaNetX MNXR102528

650. glucose-6-phosphate-1-dehydrogenase (g6p-A) (G6PADH), EC 1.1.1.49
   alpha-D-glucose 6 phosphate + NADP+ => 6-phospho-D-glucono-1,5-lactone + H+ + NADPH  (cytoplasm)
   Genes: KAJ9530857.1
   MetaNetX MNXR99901

651. ornithine decarboxylase, chloroplast (ORDCh), EC 4.1.1.17
   H+ + L-Ornithine => Putrescine + CO2  (chloroplast)
   Genes: KAJ9510311.1
   Rhea 22964; MetaNetX MNXR102209

652. putrecine:proton antiporter (reversible), chloroplast (PTRCthr)
   H+ [chloroplast] + Putrescine [cytoplasm] <=> H+ [cytoplasm] + Putrescine [chloroplast]
   Genes: KAJ9520251.1
   MetaNetX MNXR103341

653. D-glyceraldehyde-3-phosphate lyase (G3PL), EC 4.1.2.8, 4.2.1.20
   C'-(3-Indolyl)-glycerol 3-phosphate => Indole + D-glyceraldehyde 3-phosphate  (chloroplast)
   Genes: KAJ9523987.1
   Rhea 14081; MetaNetX MNXR99889

654. transaldolase (TAh), EC 2.2.1.2
   D-glyceraldehyde 3-phosphate + Sedoheptulose 7-phosphate <=> D-Erythrose 4-phosphate + beta-D-Fructose 6-phosphate  (chloroplast)
   Genes: KAJ9518453.1
   Rhea 17053; MetaNetX MNXR104715

655. Sedoheptulose 1,7-bisphosphate D-glyceraldehyde-3-phosphate-lyase (FBA3hi), EC 4.1.2, 4.1.2.13
   Dihydroxyacetone phosphate + D-Erythrose 4-phosphate => Sedoheptulose 1,7-bisphosphate  (chloroplast)
   Genes: KAJ9510338.1
   Rhea 30167; MetaNetX MNXR99461

656. sedoheptulose-bisphosphatase (SBP), EC 3.1.3.11, 3.1.3.37
   Sedoheptulose 1,7-bisphosphate + H2O => Phosphate + Sedoheptulose 7-phosphate  (chloroplast)
   Genes: GFH26397.1
   Rhea 17461; MetaNetX MNXR104279

657. phosphofructokinase (PFKh), EC 2.7.1.11
   ATP + beta-D-Fructose 6-phosphate => beta-D-Fructose 1,6-bisphosphate + ADP + H+  (chloroplast)
   Genes: KAJ9512526.1
   MetaNetX MNXR102513

658. fructose-bisphosphate aldolase (FBAh), EC 4.1.2.13
   beta-D-Fructose 1,6-bisphosphate => Dihydroxyacetone phosphate + D-glyceraldehyde 3-phosphate  (chloroplast)
   Genes: KAJ9510338.1
   MetaNetX MNXR99464

659. D-Fructose 1-phosphate D-glyceraldehyde-3-phosphate-lyase (FPGPL), EC 4.1.2.13
   D-fructose 1-phosphate <=> D-Glyceraldehyde + Dihydroxyacetone phosphate  (chloroplast)
   Genes: KAJ9510338.1
   Rhea 30851; MetaNetX MNXR99460

660. glycerol-3-phosphate dehydrogenase [NAD(P)] (G3PD2), EC 1.1.1.94
   Dihydroxyacetone phosphate + H+ + NADPH <=> Glycerol 3-phosphate + NADP+  (chloroplast)
   Rhea 11096; MetaNetX MNXR99877

661. glycerol-3-phosphate oxidase (G3PO), EC 1.1.3.21
   Dihydroxyacetone phosphate + Hydrogen peroxide <=> Glycerol 3-phosphate + O2  (chloroplast)
   Genes: KAJ9507806.1
   Rhea 18369; MetaNetX MNXR99890

662. beta-D-Fructose 1,6-bisphosphate 1-phosphohydrolase, chloroplast (BFBPh), EC 3.1.3.11
   beta-D-Fructose 1,6-bisphosphate + H2O => beta-D-Fructose 6-phosphate + Phosphate  (chloroplast)
   Genes: KAJ9508752.1
   MetaNetX MNXR96239

663. glucose-6-phosphate isomerase, chloroplast (g6p-A) (PGIAh), EC 5.3.1.9
   alpha-D-glucose 6 phosphate <=> beta-D-Fructose 6-phosphate  (chloroplast)
   Genes: KAJ9510214.1
   MetaNetX MNXR102536

664. glucose-6-phosphate isomerase, chloroplast (g6p-B) (PGIBh), EC 5.3.1.9
   beta-D-glucose 6-phosphate <=> beta-D-Fructose 6-phosphate  (chloroplast)
   Genes: KAJ9510214.1
   MetaNetX MNXR99910

665. L-serine hydro-lyase (adding indole; L-tryptophan-forming), chloroplast (TRPS2h), EC 4.2.1.122, 4.2.1.20
   Indole + L-Serine => H2O + L-Tryptophan  (chloroplast)
   Genes: KAJ9509510.1
   Rhea 26434; MetaNetX MNXR104946

666. porphobilinogen deaminase (PPBNGD), EC 2.5.1.61, 4.3.1.8
   H2O + 4 Porphobilinogen <=> Hydroxymethylbilane + 4 Ammonium  (chloroplast)
   Genes: KAJ9514508.1
   Rhea 13185; MetaNetX MNXR100658

667. uroporphyrinogen III synthase (UPP3S), EC 4.2.1.75
   Hydroxymethylbilane => H2O + Uroporphyrinogen III  (chloroplast)
   Genes: KAJ9505391.1
   Rhea 18965; MetaNetX MNXR105139

668. uroporphyrinogen methyltransferase (UPP3MT), EC 2.1.1.107
   2 S-Adenosyl-L-methionine + Uroporphyrinogen III => dihydrosirohydrochlorin + 2 S-Adenosyl-L-homocysteine + 2 H+  (chloroplast)
   Genes: KAJ9532933.1
   Rhea 32459; MetaNetX MNXR105137

669. glutamate-1-semialdehyde aminotransferase (G1SAT), EC 5.4.3.8
   L-Glutamate 1-semialdehyde <=> 5-Amino-4-oxopentanoate + H+  (chloroplast)
   Genes: KAJ9510845.1
   Rhea 14265; MetaNetX MNXR99850

670. GTP:uridine 5'-phosphotransferase (GTUP)
   GTP + Uridine => GDP + H+ + UMP  (cytoplasm)
   Genes: KAJ9534763.1

671. phospholipase A2 (18:1(11Z)/18:2(9Z,12Z)) (PLPSA218111Z1829Z12Z)
   H2O + phosphatidylethanolamine (18:1(11Z)/18:2(9Z,12Z)) => 1-Acyl-sn-glycero-3-phosphoethanolamine (18:1(11Z)) + H+ + linoleic acid (all cis C18:2) n-6  (cytoplasm)
   Genes: KAJ9510144.1
   MetaNetX MNXR103017

672. (S)-Hydroxydecanoyl-CoA hydro-lyase (ECOAH4), EC 4.2.1.17, 4.2.1.74
   trans-Dec-2-enoyl-CoA + H2O <=> (S)-3-Hydroxydecanoyl-CoA  (glyoxysome)
   Genes: KAJ9522852.1
   Rhea 31191; MetaNetX MNXR97889

673. (S)-hydroxydecanoyl-CoA:NAD oxidoreductase (HACD4), EC 1.1.1.211, 1.1.1.35
   (S)-3-Hydroxydecanoyl-CoA + NAD+ <=> 3-Oxodecanoyl-CoA + H+ + NADH  (glyoxysome)
   Genes: KAJ9534969.1
   Rhea 31187; MetaNetX MNXR100545

674. phosphatidylglycerol phosphate phosphatase (18:1(11Z)/16:0) (PGPP18111Z160)
   H2O + Phosphatidylglycerophosphate (1-(11Z)-octadecenoyl,2-hexadecanoyl, 18:1(11Z)/16:0) => 2 H+ + Phosphatidylglycerol (1-(11Z)-octadecenoyl,2-hexadecanoyl, 18:1(11Z)/16:0) + Phosphate  (cytoplasm)
   Genes: KAJ9513685.1
   MetaNetX MNXR102568

675. trans,trans,cis-geranylgeranyl diphosphate synthase (FT), EC 2.5.1.-
   trans,trans-Farnesyl diphosphate + Isopentenyl diphosphate => trans,trans,cis-Geranylgeranyl diphosphate + Diphosphate  (cytoplasm)
   Genes: KAJ9510106.1

676. dehydrodolichol diphosphate synthase (DEDOLDPS)
   7 Isopentenyl diphosphate + trans,trans,cis-Geranylgeranyl diphosphate => Dehydrodolichol diphosphate + 7 Diphosphate  (cytoplasm)
   Genes: KAJ9506914.1
   MetaNetX MNXR97226

677. dehydrodolichol diphosphate saturase (DEDOLDPSAT)
   Dehydrodolichol diphosphate + H+ + NADH => Dolichyl diphosphate + NAD+  (cytoplasm)
   MetaNetX MNXR97227

678. phosphatidylglycerol phosphate phosphatase (18:1(9Z)/16:0) (PGPP1819Z160)
   H2O + Phosphatidylglycerophosphate (1-(9Z)-octadecenoyl,2-hexadecanoyl, 18:1(9Z)/16:0) => 2 H+ + Phosphatidylglycerol (1-(9Z)-octadecenoyl,2-hexadecanoyl, 18:1(9Z)/16:0) + Phosphate  (cytoplasm)
   Genes: KAJ9513685.1
   MetaNetX MNXR102569

679. 1,4-dihydroxy-2-naphthoate octaprenyltransferase (DHNAOT4h)
   1,4-Dihydroxy-2-naphthoate + all-trans-Octaprenyl diphosphate => CO2 + Diphosphate + 2-Demethylmenaquinol 8  (chloroplast)
   Genes: KAJ9521894.1

680. S-adenosylmethione:2-demthylmenaquinole methyltransferase (menaquinone 8) (AMMQLT8), EC 2.1.1.163
   2-Demethylmenaquinol 8 + S-Adenosyl-L-methionine => Menaquinol 8 + S-Adenosyl-L-homocysteine + H+  (chloroplast)
   Genes: GFH20111.1

681. mannosyl-oligosaccharide glucosidase (asnglcnacglcnacman(man(manman)manman)manmanmanglcglc) (glc-B) (MG1B)
   Asn(-b1)GlcNAc(4-b1)GlcNAc(4-b1)Man[(6-a1)Man[(6-a1)Man(2-a1)Man](3-a1)Man(2-a1)Man](3-a1)Man(2-a1)Man(2-a1)Man(3-a1)Glc(3-a1)Glc(2-a1)Glc + H2O => Asn(-b1)GlcNAc(4-b1)GlcNAc(4-b1)Man[(6-a1)Man[(6-a1)Man(2-a1)Man](3-a1)Man(2-a1)Man](3-a1)Man(2-a1)Man(2-a1)Man(3-a1)Glc(3-a1)Glc + beta-D-glucose  (cytoplasm)
   Genes: KAJ9508905.1
   MetaNetX MNXR138595

682. glucan 1,3-alpha-glucosidase (asnglcnacglcnacman(man(manman)manman)manmanmanglc) (glc-B) (MG2B)
   Asn(-b1)GlcNAc(4-b1)GlcNAc(4-b1)Man[(6-a1)Man[(6-a1)Man(2-a1)Man](3-a1)Man(2-a1)Man](3-a1)Man(2-a1)Man(2-a1)Man(3-a1)Glc(3-a1)Glc + H2O => Asn(-b1)GlcNAc(4-b1)GlcNAc(4-b1)Man[(6-a1)Man[(6-a1)Man(2-a1)Man](3-a1)Man(2-a1)Man](3-a1)Man(2-a1)Man(2-a1)Man(3-a1)Glc + beta-D-glucose  (cytoplasm)
   Genes: KAJ9510514.1
   MetaNetX MNXR138596

683. glucan 1,3-alpha-glucosidase (asnglcnacglcnacman(man(manman)manman)manmanman) (glc-B) (MG3B)
   Asn(-b1)GlcNAc(4-b1)GlcNAc(4-b1)Man[(6-a1)Man[(6-a1)Man(2-a1)Man](3-a1)Man(2-a1)Man](3-a1)Man(2-a1)Man(2-a1)Man(3-a1)Glc + H2O => Asn(-b1)GlcNAc(4-b1)GlcNAc(4-b1)Man[(6-a1)Man[(6-a1)Man(2-a1)Man](3-a1)Man(2-a1)Man](3-a1)Man(2-a1)Man(2-a1)Man + beta-D-glucose  (cytoplasm)
   Genes: KAJ9510514.1
   MetaNetX MNXR138597

684. mannosyl-oligosaccharide 1,2-alpha-mannosidase (asnglcnacglcnacman(man(man)man)man) (MM1)
   Asn(-b1)GlcNAc(4-b1)GlcNAc(4-b1)Man[(6-a1)Man[(6-a1)Man(2-a1)Man](3-a1)Man(2-a1)Man](3-a1)Man(2-a1)Man(2-a1)Man + 4 H2O => Asn(-b1)GlcNAc(4-b1)GlcNAc(4-b1)Man[(6-a1)Man[(6-a1)Man](3-a1)Man](3-a1)Man + 4 D-Mannose  (cytoplasm)
   Genes: KAJ9523159.1
   MetaNetX MNXR101635

685. ATP:D-mannose 6-phosphotransferase (AM6PT)
   ATP + D-Mannose => ADP + H+ + D-Mannose 6-phosphate  (cytoplasm)
   Genes: KAJ9526998.1

686. glucan 1,3-alpha-glucosidase (asnglcnacglcnacman(man(manman)manman)manmanman) (glc-A) (MG3A)
   Asn(-b1)GlcNAc(4-b1)GlcNAc(4-b1)Man[(6-a1)Man[(6-a1)Man(2-a1)Man](3-a1)Man(2-a1)Man](3-a1)Man(2-a1)Man(2-a1)Man(3-a1)Glc + H2O => Asn(-b1)GlcNAc(4-b1)GlcNAc(4-b1)Man[(6-a1)Man[(6-a1)Man(2-a1)Man](3-a1)Man(2-a1)Man](3-a1)Man(2-a1)Man(2-a1)Man + alpha-D-glucose  (cytoplasm)
   Genes: KAJ9510514.1
   MetaNetX MNXR101509

687. glucan 1,3-alpha-glucosidase (asnglcnacglcnacman(man(manman)manman)manmanmanglc) (glc-A) (MG2A)
   Asn(-b1)GlcNAc(4-b1)GlcNAc(4-b1)Man[(6-a1)Man[(6-a1)Man(2-a1)Man](3-a1)Man(2-a1)Man](3-a1)Man(2-a1)Man(2-a1)Man(3-a1)Glc(3-a1)Glc + H2O => Asn(-b1)GlcNAc(4-b1)GlcNAc(4-b1)Man[(6-a1)Man[(6-a1)Man(2-a1)Man](3-a1)Man(2-a1)Man](3-a1)Man(2-a1)Man(2-a1)Man(3-a1)Glc + alpha-D-glucose  (cytoplasm)
   Genes: KAJ9510514.1
   MetaNetX MNXR101503

688. ATP:pantothenoyl-L-cysteine 4'-phosphotransferase (APCPT), EC 2.7.1.33
   N-((R)-pantothenoyl)-L-cysteine + ATP => N-((R)-4-Phosphopantothenoyl)-L-cysteine + ADP + H+  (cytoplasm)
   Genes: KAJ9508172.1
   MetaNetX MNXR95866

689. degradation of starch300 by phosphorylase, amylase, dextrinase, maltase (chloroplast), 1:5 glc-B:g1p (dark-dep rxn) (STARCH300DEGR2B)
   49 H2O + 250 Phosphate + starch n=300 repeat units (80 repeat units amylose, 220 repeat units amylopectin, corresponds to maize starch) => 50 beta-D-glucose + 250 D-Glucose 1-phosphate  (chloroplast)
   Genes: KAJ9506352.1
   MetaNetX MNXR138838

690. phosphoglucomutase, chloroplast (PGMTh), EC 5.4.2.2, 5.4.2.5
   D-Glucose 1-phosphate <=> alpha-D-glucose 6 phosphate  (chloroplast)
   Genes: KAJ9522022.1
   Rhea 23536; MetaNetX MNXR102528

691. glucose-6-phosphate isomerase, chloroplast (G6PIh), EC 5.1.3.15, 5.3.1.9
   alpha-D-glucose 6 phosphate <=> beta-D-glucose 6-phosphate  (chloroplast)
   Genes: KAJ9510214.1
   Rhea 16249; MetaNetX MNXR99911

692. glucose 6-phosphate dehydrogenase (g6p-B) (G6PBDHh), EC 1.1.1.363, 1.1.1.49
   beta-D-glucose 6-phosphate + NADP+ => 6-phospho-D-glucono-1,5-lactone + H+ + NADPH  (chloroplast)
   Genes: KAJ9530857.1
   MetaNetX MNXR99903

693. 6-phosphogluconolactonase (PGLh), EC 3.1.1.31
   6-phospho-D-glucono-1,5-lactone + H2O => 6-Phospho-D-gluconate + H+  (chloroplast)
   Genes: KAJ9506580.1
   Rhea 12556; MetaNetX MNXR102539

694. glucose 6-phosphate dehydrogenase (g6p-A) (G6PADHh), EC 1.1.1.49
   alpha-D-glucose 6 phosphate + NADP+ => 6-phospho-D-glucono-1,5-lactone + H+ + NADPH  (chloroplast)
   Genes: KAJ9530857.1
   MetaNetX MNXR99901

695. glucose-1-phosphate adenylyltransferase (chloroplast) (GLPThi), EC 2.7.7.27
   ATP + D-Glucose 1-phosphate => ADPglucose + Diphosphate  (chloroplast)
   Genes: KAJ9505922.1
   Rhea 12120; MetaNetX MNXR100243

696. Glucokinase/hexokinase, chloroplast (glc-B) (GLUKBh)
   ATP + beta-D-glucose => ADP + beta-D-glucose 6-phosphate + H+  (chloroplast)
   Genes: KAJ9526745.1
   MetaNetX MNXR138482

697. dihydropyrimidine dehydrogenase (NADP+) (DHDH)
   5,6-dihydrouracil + NADP+ <=> H+ + NADPH + Uracil  (cytoplasm)
   Genes: KAJ9523535.1

698. enoyl-coa hydratase, 3-Hydroxyisobutyryl-CoA forming (ECOAH12m), EC 4.2.1.17
   2-Methylprop-2-enoyl-CoA + H2O => (S)-3-Hydroxyisobutyryl-CoA  (mitochondrion)
   Genes: KAJ9506665.1

699. pyruvate dehydrogenase (dihydrolipoamide acetyltransferase), chloroplast (PDHe2hr), EC 2.3.1.12, 2.3.1.168
   S-Acetyldihydrolipoamide + CoA <=> Acetyl-CoA + Dihydrolipoamide  (chloroplast)
   Genes: KAJ9508598.1
   MetaNetX MNXR102430

700. phospholipase D (18:2(9Z,12Z)/18:3(5Z,12Z,15Z)) (PLPSD1829Z12Z1835Z9Z12Z)
   H2O + phosphatidylethanolamine (18:2(9Z,12Z)/18:3(5Z,9Z,12Z)) => 1-(9Z,12Z)-octadecadienoyl,2-(5Z,9Z,12Z)-octadecatrienoyl-sn-glycerol 3-phosphate + Ethanolamine + H+  (cytoplasm)
   Genes: KAJ9510144.1
   MetaNetX MNXR103037

701. mannosyl-oligosaccharide glucosidase (asnglcnacglcnacman(man(manman)manman)manmanmanglcglc) (glc-A) (MG1A)
   Asn(-b1)GlcNAc(4-b1)GlcNAc(4-b1)Man[(6-a1)Man[(6-a1)Man(2-a1)Man](3-a1)Man(2-a1)Man](3-a1)Man(2-a1)Man(2-a1)Man(3-a1)Glc(3-a1)Glc(2-a1)Glc + H2O => Asn(-b1)GlcNAc(4-b1)GlcNAc(4-b1)Man[(6-a1)Man[(6-a1)Man(2-a1)Man](3-a1)Man(2-a1)Man](3-a1)Man(2-a1)Man(2-a1)Man(3-a1)Glc(3-a1)Glc + alpha-D-glucose  (cytoplasm)
   Genes: KAJ9508905.1
   MetaNetX MNXR101500

702. phospholipase A2 (18:0/18:2(9Z,12Z)) (PLPSA21801829Z12Z)
   H2O + phosphatidylethanolamine (18:0/18:2(9Z,12Z)) => 1-Acyl-sn-glycero-3-phosphoethanolamine (18:0) + H+ + linoleic acid (all cis C18:2) n-6  (cytoplasm)
   Genes: KAJ9510144.1
   MetaNetX MNXR143299

703. ATP:L-arabinose 1-phosphotransferase (AAPT), EC 2.7.1.46
   L-Arabinose + ATP => ADP + beta-L-Arabinose 1-phosphate + H+  (cytoplasm)
   Genes: KAJ9509756.1
   MetaNetX MNXR95155

704. Phosphate carrier, mitochondrial (PIcm)
   Phosphate [cytoplasm] <=> Phosphate [mitochondrion]
   Rhea 32823; MetaNetX MNXR102871

705. tocopherol cyclase (gamma) (TCYG), EC 5.5.1.24
   2,3-Dimethyl-5-phytylquinol => gamma-Tocopherol  (chloroplast)
   Genes: KAJ9507541.1
   Rhea 37983; MetaNetX MNXR104748